One subsystem of Acidaminococcus intestini RyC MR95 (petemeng/metagenomics-best-practices), a genome-scale metabolic model of Acidaminococcus intestini: 15 reactions and 16 genes.
The model file names no subsystems; reactions are grouped by the subsystem or pathway that their identifiers have in BiGG, VMH, KEGG or MetaCyc, so a group may be only a fragment of its pathway.

1. Enolase, EC 4.2.1.11
   D-Glycerate 2-phosphate ⇌ H2O + Phosphoenolpyruvate  (cytosol)
   Genes: 568816.4.1438_3.peg

2. Pyruvate Kinase, EC 2.7.1.40
   ADP + H+ + Phosphoenolpyruvate → ATP + Pyruvate  (cytosol)
   Genes: 568816.4.1608_36.peg

3. L-Lactate Dehydrogenase, EC 1.1.1.27
   L-lactate + NAD+ ⇌ H+ + NADH + Pyruvate  (cytosol)
   Genes: 568816.8.peg.2385 or 568816.8.peg.498 or 568816.8.peg.815

4. phosphoenolpyruvate synthase, EC 2.7.9.2
   ATP + H2O + Pyruvate → AMP + 2 H+ + Phosphoenolpyruvate + phosphate  (cytosol)
   Genes: 568816.8.peg.2141

5. beta-D-Glucose 6-phosphate ketol-isomerase, EC 5.3.1.9
   beta-D-glucose 6-phosphate ⇌ D-Fructose 6-phosphate  (cytosol)
   Genes: 568816.8.peg.2051

6. Phosphofructokinase, EC 2.7.1.11
   ATP + D-Fructose 6-phosphate → ADP + D-Fructose 1,6-bisphosphate + H+  (cytosol)
   Genes: 568816.4.2149_22.peg

7. Fructose-Bisphosphate Aldolase, EC 4.1.2.13
   D-Fructose 1,6-bisphosphate ⇌ Dihydroxyacetone phosphate + Glyceraldehyde 3-phosphate  (cytosol)
   Genes: 568816.4.1080_5.peg

8. Triose-Phosphate Isomerase, EC 5.3.1.1
   Dihydroxyacetone phosphate ⇌ Glyceraldehyde 3-phosphate  (cytosol)
   Genes: 568816.4.1440_30_45.peg

9. Glyceraldehyde-3-Phosphate Dehydrogenase, EC 1.2.1.12, 1.2.1.59
   Glyceraldehyde 3-phosphate + NAD+ + phosphate ⇌ 3-Phospho-D-glyceroyl phosphate + H+ + NADH  (cytosol)
   Genes: 568816.4.1441_11.peg

10. Phosphoglycerate Kinase, EC 2.7.2.3
   3-Phospho-D-glycerate + ATP ⇌ 3-Phospho-D-glyceroyl phosphate + ADP  (cytosol)
   Genes: 568816.4.1440_30.peg

11. Fructose-Bisphosphatase, EC 3.1.3.11
   D-Fructose 1,6-bisphosphate + H2O → D-Fructose 6-phosphate + phosphate  (cytosol)
   Genes: 568816.4.756_10.peg

12. Glucose-6-Phosphate Isomerase, EC 5.3.1.9
   D-Glucose 6-phosphate ⇌ D-Fructose 6-phosphate  (cytosol)
   Genes: 568816.4.2013_27.peg

13. glycine-cleavage complex, EC 1.8.1.4
   Dihydrolipolprotein + NAD+ → H+ + Lipoylprotein + NADH  (cytosol)
   Genes: 568816.8.peg.2148

14. pyruvate dehydrogenase (dihydrolipoamide dehydrogenase), EC 1.8.1.4
   dihydrolipoamide + NAD+ → H+ + lipoamide + NADH  (cytosol)
   Genes: 568816.8.peg.2148

15. D-Glyceraldehyde:NAD+ Oxidoreductase Ec:1.2.1.3
   D-Glyceraldehyde + H2O + NAD+ ⇌ D-glycerate + 2 H+ + NADH  (cytosol)
   Genes: 568816.8.peg.2333

Subsystem: Glycolysis / Gluconeogenesis